# Biosynthesis of secondary metabolites - Thermohahella caldifontis (part 1 of 2)
KEGG pathway tcd01110
Organism: Thermohahella caldifontis (Prokaryotes > Bacteria > other Gammaproteobacteria > Thermohahella)
Genes are placed on KEGG's reference pathway by orthology. The organism may not use every step.
Only part of this genome's gene assignments is listed here.
Class: Pathway map

[Valine/isoleucine biosynthesis, pyruvate => valine / 2-oxobutanoate => isoleucine (module M00019, complete in this genome)]
(1) Pyruvate <=> (S)-2-Acetolactate. (S)-2-Acetolactate + CO2 <=> 2 Pyruvate (R00226, EC 2.2.1.6). Catalysed by acetolactate synthase I/II/III large subunit: AAIA72_16670; acetolactate synthase I/III small subunit: ilvN (AAIA72_16675).
(2) (S)-2-Acetolactate <=> 3-Hydroxy-3-methyl-2-oxobutanoic acid (R05071, EC 1.1.1.86). Catalysed by ketol-acid reductoisomerase: ilvC (AAIA72_16680).
(3) 3-Hydroxy-3-methyl-2-oxobutanoic acid <=> (R)-2,3-Dihydroxy-3-methylbutanoate. (R)-2,3-Dihydroxy-3-methylbutanoate + NADP+ <=> 3-Hydroxy-3-methyl-2-oxobutanoic acid + NADPH + H+ (R04440, EC 1.1.1.86). Catalysed by ketol-acid reductoisomerase: ilvC.
- Alternative to steps 2-3: (S)-2-Acetolactate => (R)-2,3-Dihydroxy-3-methylbutanoate. (R)-2,3-Dihydroxy-3-methylbutanoate + NADP+ <=> (S)-2-Acetolactate + NADPH + H+ (R04439, EC 1.1.1.86). Catalysed by ketol-acid reductoisomerase: ilvC.
(4) (R)-2,3-Dihydroxy-3-methylbutanoate <=> 3-Methyl-2-oxobutanoic acid. (R)-2,3-Dihydroxy-3-methylbutanoate <=> 3-Methyl-2-oxobutanoic acid + H2O (R04441, EC 4.2.1.9). Catalysed by dihydroxy-acid dehydratase: ilvD (AAIA72_00310).
(5) 3-Methyl-2-oxobutanoic acid <=> L-Valine. Reaction R01214.
(6) New starting compound: 2-Oxobutanoate <=> (S)-2-Aceto-2-hydroxybutanoate. Pyruvate + 2-Oxobutanoate <=> (S)-2-Aceto-2-hydroxybutanoate + CO2 (R08648, EC 2.2.1.6). Catalysed by acetolactate synthase I/II/III large subunit: AAIA72_16670; acetolactate synthase I/III small subunit: ilvN.
(7) (S)-2-Aceto-2-hydroxybutanoate <=> (R)-3-Hydroxy-3-methyl-2-oxopentanoate (R05069, EC 1.1.1.86). Catalysed by ketol-acid reductoisomerase: ilvC.
(8) (R)-3-Hydroxy-3-methyl-2-oxopentanoate <=> (R)-2,3-Dihydroxy-3-methylpentanoate. (R)-2,3-Dihydroxy-3-methylpentanoate + NADP+ <=> (R)-3-Hydroxy-3-methyl-2-oxopentanoate + NADPH + H+ (R05068, EC 1.1.1.86). Catalysed by ketol-acid reductoisomerase: ilvC.
(9) (R)-2,3-Dihydroxy-3-methylpentanoate <=> (S)-3-Methyl-2-oxopentanoic acid. (R)-2,3-Dihydroxy-3-methylpentanoate <=> (S)-3-Methyl-2-oxopentanoic acid + H2O (R05070, EC 4.2.1.9). Catalysed by dihydroxy-acid dehydratase: ilvD.
(10) (S)-3-Methyl-2-oxopentanoic acid <=> L-Isoleucine. Reaction R02199.

[Heme biosynthesis, plants and bacteria, glutamate => heme (module M00121, complete in this genome)]
(1) L-Glutamate <=> L-Glutamyl-tRNA(Glu). tRNA(Glu) + L-Glutamate + ATP <=> L-Glutamyl-tRNA(Glu) + Diphosphate + AMP (R05578, EC 6.1.1.17). Catalysed by glutamyl-tRNA synthetase: gltX (AAIA72_16050).
(2) L-Glutamyl-tRNA(Glu) <=> (S)-4-Amino-5-oxopentanoate. L-Glutamyl-tRNA(Glu) + NADPH + H+ <=> (S)-4-Amino-5-oxopentanoate + tRNA(Glu) + NADP+ (R04109, EC 1.2.1.70). Catalysed by glutamyl-tRNA reductase: hemA (AAIA72_00445).
(3) (S)-4-Amino-5-oxopentanoate <=> 5-Aminolevulinate. Reaction R02272.
(4) 5-Aminolevulinate <=> Porphobilinogen. 2 5-Aminolevulinate <=> Porphobilinogen + 2 H2O (R00036, EC 4.2.1.24). Catalysed by porphobilinogen synthase: hemB (AAIA72_15115).
(5) Porphobilinogen <=> Hydroxymethylbilane. 4 Porphobilinogen + H2O <=> Hydroxymethylbilane + 4 Ammonia (R00084, EC 2.5.1.61). Catalysed by hydroxymethylbilane synthase: hemC (AAIA72_09820).
(6) Hydroxymethylbilane <=> Uroporphyrinogen III. Reaction R03165.
(7) Uroporphyrinogen III <=> Coproporphyrinogen III. Uroporphyrinogen III <=> Coproporphyrinogen III + 4 CO2 (R03197, EC 4.1.1.37). Catalysed by uroporphyrinogen decarboxylase: hemE (AAIA72_08110).
(8) Coproporphyrinogen III <=> Protoporphyrinogen IX. Coproporphyrinogen III + Oxygen <=> Protoporphyrinogen IX + 2 CO2 + 2 H2O (R03220, EC 1.3.3.3). Catalysed by coproporphyrinogen III oxidase: hemF (AAIA72_11910). Alternatively: Coproporphyrinogen III + 2 S-Adenosyl-L-methionine <=> Protoporphyrinogen IX + 2 CO2 + 2 L-Methionine + 2 5'-Deoxyadenosine (R06895, EC 1.3.98.3). Catalysed by oxygen-independent coproporphyrinogen III oxidase: hemN (AAIA72_05270).
(9) Protoporphyrinogen IX => Protoporphyrin. Protoporphyrinogen IX + 3 Acceptor <=> Protoporphyrin + 3 Reduced acceptor (R12605, EC 1.3.99.-). Catalysed by protoporphyrinogen IX oxidase: hemJ (AAIA72_13935).
(10) Protoporphyrin <=> Heme. Protoporphyrin + Fe2+ <=> Heme + 2 H+ (R00310, EC 4.98.1.1). Catalysed by protoporphyrin/coproporphyrin ferrochelatase: hemH (AAIA72_09175).

[Shikimate pathway, phosphoenolpyruvate + erythrose-4P => chorismate (module M00022, complete in this genome)]
(1) Phosphoenolpyruvate + D-Erythrose 4-phosphate <=> 2-Dehydro-3-deoxy-D-arabino-heptonate 7-phosphate. Phosphoenolpyruvate + D-Erythrose 4-phosphate + H2O <=> 2-Dehydro-3-deoxy-D-arabino-heptonate 7-phosphate + Orthophosphate (R01826, EC 2.5.1.54). Catalysed by 3-deoxy-7-phosphoheptulonate synthase: AAIA72_02685.
(2) 2-Dehydro-3-deoxy-D-arabino-heptonate 7-phosphate <=> 3-Dehydroquinate. 2-Dehydro-3-deoxy-D-arabino-heptonate 7-phosphate <=> 3-Dehydroquinate + Orthophosphate (R03083, EC 4.2.3.4). Catalysed by 3-dehydroquinate synthase: aroB (AAIA72_08130).
(3) 3-Dehydroquinate <=> 3-Dehydroshikimate. 3-Dehydroquinate <=> 3-Dehydroshikimate + H2O (R03084, EC 4.2.1.10). Catalysed by 3-dehydroquinate dehydratase II: aroQ (AAIA72_14850).
(4) 3-Dehydroshikimate <=> Shikimate. Shikimate + NADP+ <=> 3-Dehydroshikimate + NADPH + H+ (R02413, EC 1.1.1.25). Catalysed by shikimate dehydrogenase: aroE (AAIA72_11915).
(5) Shikimate <=> Shikimate 3-phosphate. ATP + Shikimate <=> ADP + Shikimate 3-phosphate (R02412, EC 2.7.1.71). Catalysed by shikimate kinase: aroK (AAIA72_08135).
(6) Shikimate 3-phosphate <=> 5-O-(1-Carboxyvinyl)-3-phosphoshikimate. Reaction R03460.
(7) 5-O-(1-Carboxyvinyl)-3-phosphoshikimate <=> Chorismate. 5-O-(1-Carboxyvinyl)-3-phosphoshikimate <=> Chorismate + Orthophosphate (R01714, EC 4.2.3.5). Catalysed by chorismate synthase: aroC (AAIA72_02555).

[Histidine biosynthesis, PRPP => histidine (module M00026, complete in this genome)]
(1) 5-Phospho-alpha-D-ribose 1-diphosphate <=> 1-(5-Phospho-D-ribosyl)-ATP. 1-(5-Phospho-D-ribosyl)-ATP + Diphosphate <=> ATP + 5-Phospho-alpha-D-ribose 1-diphosphate (R01071, EC 2.4.2.17). Catalysed by ATP phosphoribosyltransferase: hisG (AAIA72_06260).
(2) 1-(5-Phospho-D-ribosyl)-ATP <=> Phosphoribosyl-AMP. Reaction R04035.
(3) Phosphoribosyl-AMP <=> 5-(5-Phospho-D-ribosylaminoformimino)-1-(5-phosphoribosyl)-imidazole-4-carboxamide. Phosphoribosyl-AMP + H2O <=> 5-(5-Phospho-D-ribosylaminoformimino)-1-(5-phosphoribosyl)-imidazole-4-carboxamide (R04037, EC 3.5.4.19). Catalysed by phosphoribosyl-AMP cyclohydrolase: hisI (AAIA72_15515).
(4) 5-(5-Phospho-D-ribosylaminoformimino)-1-(5-phosphoribosyl)-imidazole-4-carboxamide <=> N-(5'-Phospho-D-1'-ribulosylformimino)-5-amino-1-(5''-phospho-D-ribosyl)-4-imidazolecarboxamide. Reaction R04640.
(5) N-(5'-Phospho-D-1'-ribulosylformimino)-5-amino-1-(5''-phospho-D-ribosyl)-4-imidazolecarboxamide <=> D-erythro-1-(Imidazol-4-yl)glycerol 3-phosphate. N-(5'-Phospho-D-1'-ribulosylformimino)-5-amino-1-(5''-phospho-D-ribosyl)-4-imidazolecarboxamide + L-Glutamine <=> D-erythro-1-(Imidazol-4-yl)glycerol 3-phosphate + 1-(5'-Phosphoribosyl)-5-amino-4-imidazolecarboxamide + L-Glutamate (R04558, EC 4.3.2.10). Catalysed by imidazole glycerol-phosphate synthase subunit HisF: hisF (AAIA72_16250); imidazole glycerol-phosphate synthase subunit HisH: hisH (AAIA72_16240).
(6) D-erythro-1-(Imidazol-4-yl)glycerol 3-phosphate <=> 3-(Imidazol-4-yl)-2-oxopropyl phosphate. Reaction R03457.
(7) 3-(Imidazol-4-yl)-2-oxopropyl phosphate <=> L-Histidinol phosphate. L-Histidinol phosphate + 2-Oxoglutarate <=> 3-(Imidazol-4-yl)-2-oxopropyl phosphate + L-Glutamate (R03243, EC 2.6.1.9). Catalysed by histidinol-phosphate aminotransferase: hisC (AAIA72_00835), hisC (AAIA72_06250).
(8) L-Histidinol phosphate <=> L-Histidinol. Reaction R03013.
(9) L-Histidinol <=> L-Histidinal. L-Histidinol + NAD+ <=> L-Histidinal + NADH + H+ (R03012, EC 1.1.1.23). Catalysed by histidinol dehydrogenase: hisD (AAIA72_06255).
(10) L-Histidinal <=> L-Histidine. L-Histidinal + H2O + NAD+ <=> L-Histidine + NADH + H+ (R01163, EC 1.1.1.23). Catalysed by histidinol dehydrogenase: hisD.

[Glyoxylate cycle (module M00012, complete in this genome)]
(1) Acetyl-CoA + Oxaloacetate <=> Citrate. Citrate + CoA <=> Acetyl-CoA + H2O + Oxaloacetate (R00351, EC 2.3.3.1, 2.3.3.5). Catalysed by citrate synthase: gltA (AAIA72_01525); 2-methylcitrate synthase: prpC (AAIA72_04660).
(2) Citrate <=> cis-Aconitate. Citrate <=> cis-Aconitate + H2O (R01325, EC 4.2.1.3). Catalysed by aconitate hydratase 2 / 2-methylisocitrate dehydratase: acnB (AAIA72_05410).
(3) cis-Aconitate <=> Isocitrate. Isocitrate <=> cis-Aconitate + H2O (R01900, EC 4.2.1.3). Catalysed by aconitate hydratase 2 / 2-methylisocitrate dehydratase: acnB.
(4) Isocitrate <=> Glyoxylate. Reaction R00479.
(5) Acetyl-CoA + Glyoxylate => (S)-Malate. Reaction R00472 or R00473 then R10612.
(6) (S)-Malate <=> Oxaloacetate. (S)-Malate + NAD+ <=> Oxaloacetate + NADH + H+ (R00342, EC 1.1.1.37). Catalysed by malate dehydrogenase: AAIA72_13305.

[Tryptophan biosynthesis, chorismate => tryptophan (module M00023, complete in this genome)]
(1) Chorismate <=> Anthranilate. Chorismate + Ammonia <=> Anthranilate + Pyruvate + H2O (R00985, EC 4.1.3.27). Catalysed by anthranilate synthase component I: trpE (AAIA72_14465). Alternatively: Chorismate + L-Glutamine <=> Anthranilate + Pyruvate + L-Glutamate (R00986, EC 4.1.3.27). Catalysed by anthranilate synthase component I: trpE.
(2) Anthranilate <=> N-(5-Phospho-D-ribosyl)anthranilate. Reaction R01073.
(3) N-(5-Phospho-D-ribosyl)anthranilate <=> 1-(2-Carboxyphenylamino)-1-deoxy-D-ribulose 5-phosphate. Reaction R03509.
(4) 1-(2-Carboxyphenylamino)-1-deoxy-D-ribulose 5-phosphate <=> Indoleglycerol phosphate. Reaction R03508.
(5) Indoleglycerol phosphate <=> L-Tryptophan. L-Serine + Indoleglycerol phosphate <=> L-Tryptophan + D-Glyceraldehyde 3-phosphate + H2O (R02722, EC 4.2.1.20). Catalysed by tryptophan synthase alpha chain: trpA (AAIA72_02620).

[Phenylalanine biosynthesis, chorismate => phenylpyruvate => phenylalanine (module M00024, complete in this genome)]
(1) Chorismate <=> Prephenate (R01715, EC 5.4.99.5). Catalysed by chorismate mutase / prephenate dehydratase: pheA (AAIA72_00830).
(2) Prephenate <=> Phenylpyruvate. Prephenate <=> Phenylpyruvate + H2O + CO2 (R01373, EC 4.2.1.51). Catalysed by chorismate mutase / prephenate dehydratase: pheA.
(3) Phenylpyruvate <=> L-Phenylalanine. L-Phenylalanine + 2-Oxoglutarate <=> Phenylpyruvate + L-Glutamate (R00694, EC 2.6.1.9). Catalysed by histidinol-phosphate aminotransferase: hisC.

[Leucine biosynthesis, 2-oxoisovalerate => 2-oxoisocaproate (module M00432, complete in this genome)]
(1) 3-Methyl-2-oxobutanoic acid + Acetyl-CoA <=> alpha-Isopropylmalate. Reaction R01213.
(2) alpha-Isopropylmalate <=> (2R,3S)-3-Isopropylmalate. alpha-Isopropylmalate <=> 2-Isopropylmaleate + H2O (R03968, EC 4.2.1.33). Catalysed by 3-isopropylmalate/(R)-2-methylmalate dehydratase large subunit: leuC (AAIA72_02580); 3-isopropylmalate/(R)-2-methylmalate dehydratase small subunit: leuD (AAIA72_02585). Then: (2R,3S)-3-Isopropylmalate <=> 2-Isopropylmaleate + H2O (R04001, EC 4.2.1.33). Catalysed by 3-isopropylmalate/(R)-2-methylmalate dehydratase large subunit: leuC; 3-isopropylmalate/(R)-2-methylmalate dehydratase small subunit: leuD.
(3) (2R,3S)-3-Isopropylmalate => 4-Methyl-2-oxopentanoate. (2R,3S)-3-Isopropylmalate + NAD+ <=> (2S)-2-Isopropyl-3-oxosuccinate + NADH + H+ (R04426, EC 1.1.1.85). Catalysed by 3-isopropylmalate dehydrogenase: leuB (AAIA72_02590). Then: 4-Methyl-2-oxopentanoate + CO2 <=> (2S)-2-Isopropyl-3-oxosuccinate (R01652). Non-enzymatic.

[Cysteine biosynthesis, serine => cysteine (module M00021, complete in this genome)]
(1) L-Serine <=> O-Acetyl-L-serine. L-Serine + Acetyl-CoA <=> O-Acetyl-L-serine + CoA (R00586, EC 2.3.1.30). Catalysed by serine O-acetyltransferase: cysE (AAIA72_05675).
(2) O-Acetyl-L-serine + Hydrogen sulfide <=> L-Cysteine. O-Acetyl-L-serine + Hydrogen sulfide <=> L-Cysteine + Acetate (R00897, EC 2.5.1.47). Catalysed by cysteine synthase: AAIA72_07400.

[Lysine biosynthesis, DAP aminotransferase pathway, aspartate => lysine (module M00527, partly present)]
(1) L-Aspartate <=> 4-Phospho-L-aspartate. Reaction R00480.
(2) 4-Phospho-L-aspartate <=> L-Aspartate 4-semialdehyde. L-Aspartate 4-semialdehyde + Orthophosphate + NADP+ <=> 4-Phospho-L-aspartate + NADPH + H+ (R02291, EC 1.2.1.11). Catalysed by aspartate-semialdehyde dehydrogenase: asd (AAIA72_02595).
(3) L-Aspartate 4-semialdehyde <=> (2S,4S)-4-Hydroxy-2,3,4,5-tetrahydrodipicolinate. L-Aspartate 4-semialdehyde + Pyruvate <=> (2S,4S)-4-Hydroxy-2,3,4,5-tetrahydrodipicolinate + H2O (R10147, EC 4.3.3.7). Catalysed by 4-hydroxy-tetrahydrodipicolinate synthase: dapA (AAIA72_05790).
(4) (2S,4S)-4-Hydroxy-2,3,4,5-tetrahydrodipicolinate <=> 2,3,4,5-Tetrahydrodipicolinate. 2,3,4,5-Tetrahydrodipicolinate + NAD+ + H2O <=> (2S,4S)-4-Hydroxy-2,3,4,5-tetrahydrodipicolinate + NADH + H+ (R04198, EC 1.17.1.8). Catalysed by 4-hydroxy-tetrahydrodipicolinate reductase: dapB (AAIA72_15955). Alternatively: 2,3,4,5-Tetrahydrodipicolinate + NADP+ + H2O <=> (2S,4S)-4-Hydroxy-2,3,4,5-tetrahydrodipicolinate + NADPH + H+ (R04199, EC 1.17.1.8). Catalysed by 4-hydroxy-tetrahydrodipicolinate reductase: dapB.
(5) 2,3,4,5-Tetrahydrodipicolinate <=> LL-2,6-Diaminoheptanedioate. Reaction R07613.
(6) LL-2,6-Diaminoheptanedioate <=> meso-2,6-Diaminoheptanedioate (R02735, EC 5.1.1.7). Catalysed by diaminopimelate epimerase: dapF (AAIA72_13730).
(7) meso-2,6-Diaminoheptanedioate <=> L-Lysine. meso-2,6-Diaminoheptanedioate <=> L-Lysine + CO2 (R00451, EC 4.1.1.20). Catalysed by diaminopimelate decarboxylase: lysA (AAIA72_13735).

[Siroheme biosynthesis, glutamyl-tRNA => siroheme (module M00846, partly present)]
(1) L-Glutamyl-tRNA(Glu) <=> (S)-4-Amino-5-oxopentanoate. Reaction R04109 (hemA), as in step 2 of module M00121.
(2) (S)-4-Amino-5-oxopentanoate <=> 5-Aminolevulinate. Reaction R02272.
(3) 5-Aminolevulinate <=> Porphobilinogen. Reaction R00036 (hemB), as in step 4 of module M00121.
(4) Porphobilinogen <=> Hydroxymethylbilane. Reaction R00084 (hemC), as in step 5 of module M00121.
(5) Hydroxymethylbilane <=> Uroporphyrinogen III. Reaction R03165.
(6) Uroporphyrinogen III <=> Precorrin 2. 2 S-Adenosyl-L-methionine + Uroporphyrinogen III <=> 2 S-Adenosyl-L-homocysteine + Precorrin 2 (R03194, EC 2.1.1.107). Catalysed by uroporphyrin-III C-methyltransferase / precorrin-2 dehydrogenase / sirohydrochlorin ferrochelatase: cysG (AAIA72_02680); uroporphyrin-III C-methyltransferase: cobA (AAIA72_02955); uroporphyrin-III C-methyltransferase: AAIA72_09810.
(7) Precorrin 2 <=> Sirohydrochlorin. Precorrin 2 + NAD+ <=> Sirohydrochlorin + NADH + H+ (R03947, EC 1.3.1.76). Catalysed by uroporphyrin-III C-methyltransferase / precorrin-2 dehydrogenase / sirohydrochlorin ferrochelatase: cysG.
(8) Sirohydrochlorin <=> Siroheme. Siroheme + 2 H+ <=> Fe2+ + Sirohydrochlorin (R02864, EC 4.99.1.4). Catalysed by uroporphyrin-III C-methyltransferase / precorrin-2 dehydrogenase / sirohydrochlorin ferrochelatase: cysG.

[C5 isoprenoid biosynthesis, non-mevalonate pathway (module M00096, partly present)]
(1) D-Glyceraldehyde 3-phosphate + Pyruvate <=> 1-Deoxy-D-xylulose 5-phosphate. Pyruvate + D-Glyceraldehyde 3-phosphate <=> 1-Deoxy-D-xylulose 5-phosphate + CO2 (R05636, EC 2.2.1.7). Catalysed by 1-deoxy-D-xylulose-5-phosphate synthase: dxs (AAIA72_00255).
(2) 1-Deoxy-D-xylulose 5-phosphate <=> 2-C-Methyl-D-erythritol 4-phosphate. Reaction R05688.
(3) 2-C-Methyl-D-erythritol 4-phosphate <=> 4-(Cytidine 5'-diphospho)-2-C-methyl-D-erythritol. Reaction R05633.
(4) 4-(Cytidine 5'-diphospho)-2-C-methyl-D-erythritol <=> 2-Phospho-4-(cytidine 5'-diphospho)-2-C-methyl-D-erythritol. 4-(Cytidine 5'-diphospho)-2-C-methyl-D-erythritol + ATP <=> 2-Phospho-4-(cytidine 5'-diphospho)-2-C-methyl-D-erythritol + ADP (R05634, EC 2.7.1.148). Catalysed by 4-diphosphocytidyl-2-C-methyl-D-erythritol kinase: ispE (AAIA72_00425).
(5) 2-Phospho-4-(cytidine 5'-diphospho)-2-C-methyl-D-erythritol <=> 2-C-Methyl-D-erythritol 2,4-cyclodiphosphate. 2-Phospho-4-(cytidine 5'-diphospho)-2-C-methyl-D-erythritol <=> 2-C-Methyl-D-erythritol 2,4-cyclodiphosphate + CMP (R05637, EC 4.6.1.12). Catalysed by 2-C-methyl-D-erythritol 2,4-cyclodiphosphate synthase: ispF (AAIA72_04575).
(6) 2-C-Methyl-D-erythritol 2,4-cyclodiphosphate <=> 1-Hydroxy-2-methyl-2-butenyl 4-diphosphate. 2-C-Methyl-D-erythritol 2,4-cyclodiphosphate + 2 Reduced ferredoxin <=> 1-Hydroxy-2-methyl-2-butenyl 4-diphosphate + H2O + 2 Oxidized ferredoxin (R08689, EC 1.17.7.1). Catalysed by (E)-4-hydroxy-3-methylbut-2-enyl-diphosphate synthase: ispG (AAIA72_05640). Alternatively: 1-Hydroxy-2-methyl-2-butenyl 4-diphosphate + H2O + Oxidized flavodoxin <=> 2-C-Methyl-D-erythritol 2,4-cyclodiphosphate + Reduced flavodoxin (R10859, EC 1.17.7.3). Catalysed by (E)-4-hydroxy-3-methylbut-2-enyl-diphosphate synthase: ispG.
(7) 1-Hydroxy-2-methyl-2-butenyl 4-diphosphate <=> Isopentenyl diphosphate. Reaction R05884.
(8) Isopentenyl diphosphate <=> Dimethylallyl diphosphate. Reaction R01123.

[Ornithine-ammonia cycle (module M00978, partly present)]
(1) Ammonia <=> L-Glutamine. ATP + L-Glutamate + Ammonia <=> ADP + Orthophosphate + L-Glutamine (R00253, EC 6.3.1.2). Catalysed by glutamine synthetase: glnA (AAIA72_15300).
(2) L-Glutamine <=> Carbamoyl phosphate. 2 ATP + L-Glutamine + HCO3- + H2O <=> 2 ADP + Orthophosphate + L-Glutamate + Carbamoyl phosphate (R00575, EC 6.3.5.5). Catalysed by carbamoyl-phosphate synthase large subunit: carB (AAIA72_15965); carbamoyl-phosphate synthase small subunit: carA (AAIA72_15960).
(3) Carbamoyl phosphate <=> L-Citrulline. Carbamoyl phosphate + L-Ornithine <=> Orthophosphate + L-Citrulline (R01398, EC 2.1.3.3). Catalysed by ornithine carbamoyltransferase: argF (AAIA72_07745).
(4) L-Citrulline <=> N-(L-Arginino)succinate. Reaction R01954.
(5) N-(L-Arginino)succinate <=> L-Arginine. N-(L-Arginino)succinate <=> Fumarate + L-Arginine (R01086, EC 4.3.2.1). Catalysed by argininosuccinate lyase: argH (AAIA72_09835).
(6) L-Arginine <=> CO2 + Ammonia. Reaction R13308.

[Threonine biosynthesis, aspartate => homoserine => threonine (module M00018, partly present)]
(1) L-Aspartate <=> 4-Phospho-L-aspartate. Reaction R00480.
(2) 4-Phospho-L-aspartate <=> L-Aspartate 4-semialdehyde. Reaction R02291 (asd), as in step 2 of module M00527.
(3) L-Aspartate 4-semialdehyde <=> L-Homoserine. Reaction R01773 or R01775.
(4) L-Homoserine <=> O-Phospho-L-homoserine. ATP + L-Homoserine <=> ADP + O-Phospho-L-homoserine (R01771, EC 2.7.1.39). Catalysed by homoserine kinase type II: AAIA72_09980.
(5) O-Phospho-L-homoserine <=> L-Threonine. O-Phospho-L-homoserine + H2O <=> L-Threonine + Orthophosphate (R01466, EC 4.2.3.1). Catalysed by threonine synthase: thrC (AAIA72_07650).

[C10-C20 isoprenoid biosynthesis, bacteria (module M00364, partly present)]
(1) Dimethylallyl diphosphate + Isopentenyl diphosphate <=> Geranyl diphosphate. Dimethylallyl diphosphate + Isopentenyl diphosphate <=> Diphosphate + Geranyl diphosphate (R01658, EC 2.5.1.1). Catalysed by farnesyl diphosphate synthase: xseB (AAIA72_00260).
(2) Geranyl diphosphate + Isopentenyl diphosphate <=> trans,trans-Farnesyl diphosphate. Geranyl diphosphate + Isopentenyl diphosphate <=> Diphosphate + trans,trans-Farnesyl diphosphate (R02003, EC 2.5.1.10). Catalysed by farnesyl diphosphate synthase: xseB.
(3) trans,trans-Farnesyl diphosphate + Isopentenyl diphosphate <=> Geranylgeranyl diphosphate. Reaction R02061.

[Further reactions]
- 3-Oxo-OPC8-CoA <=> OPC6-CoA. OPC6-CoA + Acetyl-CoA <=> CoA + 3-Oxo-OPC8-CoA (R07891, EC 2.3.1.16). Catalysed by acetyl-CoA acyltransferase: fadA (AAIA72_01505).
- 3-Oxo-OPC6-CoA <=> OPC4-CoA. OPC4-CoA + Acetyl-CoA <=> CoA + 3-Oxo-OPC6-CoA (R07895, EC 2.3.1.16). Catalysed by acetyl-CoA acyltransferase: fadA.
- 3-Oxo-OPC4-CoA <=> (+)-7-Isojasmonic acid CoA. (+)-7-Isojasmonic acid CoA + Acetyl-CoA <=> CoA + 3-Oxo-OPC4-CoA (R07899, EC 2.3.1.16). Catalysed by acetyl-CoA acyltransferase: fadA.
- Acetyl-CoA <=> Acetoacetyl-CoA. 2 Acetyl-CoA <=> CoA + Acetoacetyl-CoA (R00238, EC 2.3.1.16). Catalysed by acetyl-CoA acyltransferase: fadA.
- Chorismate <=> Isochorismate (R01717, EC 5.4.4.2). Catalysed by menaquinone-specific isochorismate synthase: AAIA72_12100.
- Isochorismate <=> 2-Succinyl-5-enolpyruvyl-6-hydroxy-3-cyclohexene-1-carboxylate. Isochorismate + 2-Oxoglutarate <=> 2-Succinyl-5-enolpyruvyl-6-hydroxy-3-cyclohexene-1-carboxylate + CO2 (R08165, EC 2.2.1.9). Catalysed by 2-succinyl-5-enolpyruvyl-6-hydroxy-3-cyclohexene-1-carboxylate synthase: menD (AAIA72_12105).
- 2-Succinylbenzoyl-CoA <=> 1,4-Dihydroxy-2-naphthoyl-CoA. 2-Succinylbenzoyl-CoA <=> 1,4-Dihydroxy-2-naphthoyl-CoA + H2O (R07263, EC 4.1.3.36). Catalysed by naphthoate synthase: menB (AAIA72_12110).
- Glycine <=> L-Serine. 5,10-Methylenetetrahydrofolate + Glycine + H2O <=> Tetrahydrofolate + L-Serine (R00945, EC 2.1.2.1). Catalysed by glycine hydroxymethyltransferase: glyA (AAIA72_08090).
- D-Glycerate <=> 3-Phospho-D-glycerate. ATP + D-Glycerate <=> ADP + 3-Phospho-D-glycerate (R01514, EC 2.7.1.31). Catalysed by D-glycerate 3-kinase: AAIA72_06490.
- Glycine <=> Ammonia. Glycine + Tetrahydrofolate + NAD+ <=> 5,10-Methylenetetrahydrofolate + Ammonia + CO2 + NADH + H+ (R01221, EC 1.4.1.27). Catalysed by glycine cleavage system P protein (glycine dehydrogenase) subunit 1: gcvPA (AAIA72_15040); dihydrolipoyl dehydrogenase: lpdA (AAIA72_01560); glycine cleavage system T protein (aminomethyltransferase): gcvT (AAIA72_15030); glycine cleavage system H protein: gcvH (AAIA72_15035).
- GTP <=> 2,5-Diamino-6-(5-phospho-D-ribosylamino)pyrimidin-4(3H)-one. GTP + 4 H2O <=> Formate + 2,5-Diamino-6-(5-phospho-D-ribosylamino)pyrimidin-4(3H)-one + 2 Orthophosphate (R00425, EC 3.5.4.25). Catalysed by GTP cyclohydrolase II: ribA (AAIA72_00250); 3,4-dihydroxy 2-butanone 4-phosphate synthase / GTP cyclohydrolase II: ribBA (AAIA72_08070).
- 2,5-Diamino-6-(5-phospho-D-ribosylamino)pyrimidin-4(3H)-one <=> 5-Amino-6-(5'-phosphoribosylamino)uracil. 2,5-Diamino-6-(5-phospho-D-ribosylamino)pyrimidin-4(3H)-one + H2O <=> 5-Amino-6-(5'-phosphoribosylamino)uracil + Ammonia (R03459, EC 3.5.4.26). Catalysed by diaminohydroxyphosphoribosylaminopyrimidine deaminase / 5-amino-6-(5-phosphoribosylamino)uracil reductase: ribD (AAIA72_08080).
- 5-Amino-6-(5'-phosphoribosylamino)uracil <=> 5-Amino-6-(5'-phospho-D-ribitylamino)uracil. 5-Amino-6-(5'-phospho-D-ribitylamino)uracil + NADP+ <=> 5-Amino-6-(5'-phosphoribosylamino)uracil + NADPH + H+ (R03458, EC 1.1.1.193). Catalysed by diaminohydroxyphosphoribosylaminopyrimidine deaminase / 5-amino-6-(5-phosphoribosylamino)uracil reductase: ribD.
- D-Ribulose 5-phosphate <=> L-3,4-Dihydroxybutan-2-one 4-phosphate. D-Ribulose 5-phosphate <=> L-3,4-Dihydroxybutan-2-one 4-phosphate + Formate (R07281, EC 4.1.99.12). Catalysed by 3,4-dihydroxy 2-butanone 4-phosphate synthase / GTP cyclohydrolase II: ribBA.
- 5-Amino-6-(1-D-ribitylamino)uracil + L-3,4-Dihydroxybutan-2-one 4-phosphate <=> 6,7-Dimethyl-8-(D-ribityl)lumazine. 5-Amino-6-(1-D-ribitylamino)uracil + L-3,4-Dihydroxybutan-2-one 4-phosphate <=> 6,7-Dimethyl-8-(D-ribityl)lumazine + 2 H2O + Orthophosphate (R04457, EC 2.5.1.78). Catalysed by 6,7-dimethyl-8-ribityllumazine synthase: ribE (AAIA72_08065).
